One subsystem of Genome-scale model of Yarrowia lipolytica W29 (yhong075-sketch/iyali26_gem), a genome-scale metabolic model of Yarrowia lipolytica: 7 reactions and 8 genes.

1. sulfate adenylyltransferase, EC 2.7.7.4
   ATP + sulphate => diphosphate + 5'-adenylyl sulfate  (cytoplasm)
   Genes: COBRAProtein634 [YALI1B10813g]
   Rhea 18133, 18134; KEGG R00529; MetaNetX MNXR188820

2. adenylyl-sulfate kinase, EC 2.7.1.25
   ATP + 5'-adenylyl sulfate => ADP + 3'-phospho-5'-adenylyl sulfate  (cytoplasm)
   Genes: COBRAProtein116 [YALI1E00760g]
   Rhea 24152, 24153; KEGG R00509; MetaNetX MNXR190488

3. phosphoadenylyl-sulfate reductase (thioredoxin), EC 1.8.4.8
   3'-phospho-5'-adenylyl sulfate + TRX1 => 2 H+_p+1 + adenosine 3',5'-bismonophosphate + TRX1-disulphide + sulphite  (cytoplasm)
   Genes: YALI1_F02309g [YALI1F02309g] and YALI1_B10635g [YALI1B10635g]
   MetaNetX MNXR145903

4. 3',5'-bisphosphate nucleotidase, EC 3.1.3.7
   H2O + adenosine 3',5'-bismonophosphate + 4 H+_p+1 => phosphate + AMP  (cytoplasm)
   Genes: YALI1_F35109g [YALI1F35109g]
   Rhea 10040, 10041; KEGG R00188; MetaNetX MNXR190736

5. sulfite reductase (NADPH2), EC 1.8.1.2
   2 H+_p+1 + 3 NADPH + sulphite => 3 H2O + 3 NADP(+)_C21H28N7O17P3 + hydrogen sulfide  (cytoplasm)
   Genes: YALI1_D14058g [YALI1D14058g] and YALI1_E19603g [YALI1E19603g]
   Rhea 13801, 13802; KEGG R00858; MetaNetX MNXR104650

6. 3'-Phospho-5'-adenylyl sulfate 3'-phosphohydrolase, EC 3.1.3.7
   H2O + 3'-phospho-5'-adenylyl sulfate => phosphate + 5'-adenylyl sulfate  (cytoplasm)
   Genes: YALI1_F35109g [YALI1F35109g]
   Rhea 77639, 77640; KEGG R00508; MetaNetX MNXR190738

7. sulfate adenylyltransferase (ADP), EC 2.7.7.5
   ADP + sulphate => phosphate + 5'-adenylyl sulfate  (cytoplasm)
   Genes: YALI1_F37916g [YALI1F37916g]
   Rhea 16529, 16530; KEGG R00530; MetaNetX MNXR188850

Subsystem: Sulfur metabolism